L-histidine degradation I in an organism or community that the file does not name
Subsystem of GCA_000018045.1 (dienerlab/2026_strain_course), a genome-scale metabolic model of an organism or community that the file does not name. It holds 4 reactions and 5 genes.

1. L-histidine ammonia-lyase (urocanate-forming) (rxn00867_c0), EC 4.3.1.3
   L-Histidine → NH3 + Urocanate  (cytosol)
   Genes: CP000822_1_1950 or CP000822_1_1954 or CP000822_1_2434
   KEGG R01168; MetaNetX MNXR100639

2. 4,5-Dihydro-4-oxo-5-imidazolepropanoate hydro-lyase (rxn02085_c0), EC 4.2.1.49
   H2O + Urocanate → H+ + 4-Imidazolone-5-propanoate  (cytosol)
   Genes: CP000822_1_1951
   KEGG R02914; MetaNetX MNXR105150

3. 4-imidazolone-5-propanoate amidohydrolase (rxn01642_c0), EC 3.5.2.7
   H2O + H+ + 4-Imidazolone-5-propanoate → N-Formimino-L-glutamate  (cytosol)
   Genes: CP000822_1_1954
   KEGG R02288; MetaNetX MNXR100896

4. N-Formimino-L-glutamate formiminohydrolase (rxn01639_c0), EC 3.5.3.8
   H2O + N-Formimino-L-glutamate → L-Glutamate + Formamide  (cytosol)
   Genes: CP000822_1_1953
   KEGG R02285; MetaNetX MNXR99593